A KEGG organism pathway
Organism: Escherichia coli UM146 (Prokaryotes > Bacteria > Enterobacteria > Escherichia)
Derived from the reference map by orthology, which does not show that the pathway is active here.

[Reactions]
- Geraniol => Geranial. Geraniol + NADP+ <=> Geranial + NADPH + H+ (R03581, EC 1.1.1.183). Catalysed by alcohol/geraniol dehydrogenase (NADP+): UM146_21605.
- 7-Methyl-3-oxo-6-octenoyl-CoA => 5-Methylhex-4-enoyl-CoA. 7-Methyl-3-oxo-6-octenoyl-CoA + CoA <=> 5-Methylhex-4-enoyl-CoA + Acetyl-CoA (R08091, EC 2.3.1.16). Catalysed by acetyl-CoA acyltransferase: fadI (UM146_05105), fadA (UM146_19480).
- (2E)-5-Methylhexa-2,4-dienoyl-CoA => 3-Hydroxy-5-methylhex-4-enoyl-CoA. (2E)-5-Methylhexa-2,4-dienoyl-CoA + H2O <=> 3-Hydroxy-5-methylhex-4-enoyl-CoA (R08093, EC 4.2.1.17). Catalysed by 3-hydroxyacyl-CoA dehydrogenase / enoyl-CoA hydratase / 3-hydroxybutyryl-CoA epimerase: fadJ (UM146_05110); 3-hydroxyacyl-CoA dehydrogenase / enoyl-CoA hydratase / 3-hydroxybutyryl-CoA epimerase / enoyl-CoA isomerase: fadB (UM146_19485).
- 3-Hydroxy-5-methylhex-4-enoyl-CoA => 5-Methyl-3-oxo-4-hexenoyl-CoA. 3-Hydroxy-5-methylhex-4-enoyl-CoA + NAD+ <=> 5-Methyl-3-oxo-4-hexenoyl-CoA + NADH + H+ (R08094, EC 1.1.1.35). Catalysed by 3-hydroxyacyl-CoA dehydrogenase / enoyl-CoA hydratase / 3-hydroxybutyryl-CoA epimerase: fadJ; 3-hydroxyacyl-CoA dehydrogenase / enoyl-CoA hydratase / 3-hydroxybutyryl-CoA epimerase / enoyl-CoA isomerase: fadB.
- 5-Methyl-3-oxo-4-hexenoyl-CoA => 3-Methylcrotonyl-CoA. 5-Methyl-3-oxo-4-hexenoyl-CoA + CoA <=> 3-Methylcrotonyl-CoA + Acetyl-CoA (R08095, EC 2.3.1.16). Catalysed by acetyl-CoA acyltransferase: fadI, fadA.
- cis-2-Methyl-5-isopropylhexa-2,5-dienoyl-CoA => 3-Hydroxy-2,6-dimethyl-5-methylene-heptanoyl-CoA. cis-2-Methyl-5-isopropylhexa-2,5-dienoyl-CoA + H2O <=> 3-Hydroxy-2,6-dimethyl-5-methylene-heptanoyl-CoA (R06411, EC 4.2.1.17). Catalysed by 3-hydroxyacyl-CoA dehydrogenase / enoyl-CoA hydratase / 3-hydroxybutyryl-CoA epimerase: fadJ; 3-hydroxyacyl-CoA dehydrogenase / enoyl-CoA hydratase / 3-hydroxybutyryl-CoA epimerase / enoyl-CoA isomerase: fadB.
- trans-2-Methyl-5-isopropylhexa-2,5-dienoyl-CoA => 3-Hydroxy-2,6-dimethyl-5-methylene-heptanoyl-CoA. trans-2-Methyl-5-isopropylhexa-2,5-dienoyl-CoA + H2O <=> 3-Hydroxy-2,6-dimethyl-5-methylene-heptanoyl-CoA (R06412, EC 4.2.1.17). Catalysed by 3-hydroxyacyl-CoA dehydrogenase / enoyl-CoA hydratase / 3-hydroxybutyryl-CoA epimerase: fadJ; 3-hydroxyacyl-CoA dehydrogenase / enoyl-CoA hydratase / 3-hydroxybutyryl-CoA epimerase / enoyl-CoA isomerase: fadB.
- Nerol => cis-Citral. Nerol + NADP+ <=> cis-Citral + NADPH + H+ (R08083, EC 1.1.1.183). Catalysed by alcohol/geraniol dehydrogenase (NADP+): UM146_21605.

[Compounds on the reference map, across all species]
Acetyl-CoA; 2-Methylpropanoyl-CoA; (+)-Camphor; (-)-Camphor; 3-(4-Methylpent-3-en-1-yl)pent-2-enedioyl-CoA; Geranial; Geraniol; Geranoyl-CoA; alpha-Pinene-oxide; 5-Oxo-1,2-campholide; (+)-Bornane-2,5-dione; 3-Methylcrotonyl-CoA; (+)-exo-5-Hydroxycamphor; (Z)-2-Methyl-5-isopropylhexa-2,5-dienal; 3-Hydroxy-3-(4-methylpent-3-en-1-yl)glutaryl-CoA; [(1R)-2,2,3-Trimethyl-5-oxocyclopent-3-enyl]acetyl-CoA; cis-Citral; (R)-(+)-Citronellal; beta-Citronellol; Nerol; alpha-Pinene; Pinocarvone; (S)-(-)-Citronellal; (-)-Citronellol; Myrtenol; Myrtenal; Myrtenic acid; Pinocarveol; trans-2-Methyl-5-isopropylhexa-2,5-dienal; trans-2-Methyl-5-isopropylhexa-2,5-dienoic acid; cis-2-Methyl-5-isopropylhexa-2,5-dienoic acid; trans-2-Methyl-5-isopropylhexa-2,5-dienoyl-CoA; cis-2-Methyl-5-isopropylhexa-2,5-dienoyl-CoA; 3-Hydroxy-2,6-dimethyl-5-methylene-heptanoyl-CoA; 2,6-Dimethyl-5-methylene-3-oxo-heptanoyl-CoA; 3-Isopropylbut-3-enoyl-CoA; 3-Isopropyl-3-butenoic acid; Geranic acid; Citronellate; Citronellyl-CoA; trans-Geranyl-CoA; 7-Methyl-3-oxo-6-octenoyl-CoA; (2E)-5-Methylhexa-2,4-dienoyl-CoA; 3-Hydroxy-5-methylhex-4-enoyl-CoA; 5-Methylhex-4-enoyl-CoA; 5-Methyl-3-oxo-4-hexenoyl-CoA; [(1R)-2,2,3-Trimethyl-5-oxocyclopent-3-enyl]acetate; Bornane-2,6-dione; [(2R)-3,3,4-Trimethyl-6-oxo-3,6-dihydro-1H-pyran-2-yl]acetyl-CoA; (+)-6-exo-Hydroxycamphor; (+)-6-endo-Hydroxycamphor; [(1S)-4-Hydroxy-2,2,3-trimethylcyclopent-3-enyl]acetate; (-)-Bornane-2,5-dione; (-)-5-Oxo-1,2-campholide; (-)-3-exo-Hydroxycamphor

This pathway is Pinene, camphor and geraniol degradation - Escherichia coli UM146.
KEGG pathway elu00907
Class: Metabolism > Metabolism of terpenoids and polyketides

[Related pathways]
- Valine, leucine and isoleucine degradation
